Escherichia coli K12 SEED model (ModelSEED/ProjectNotebooks): Reactions with no subsystem (part 4 of 4)
Organism: Escherichia coli K-12
565 reactions and 235 genes.

- H2O + two disacharide linked murein units, pentapeptide crosslinked tetrapeptide (A2pm->D-ala) (middle of chain) → D-Alanine + two disacharide linked murein units, tetrapeptide corsslinked tetrapeptide (A2pm->D-ala) (middle of chain) in the cytosol. murein D,D-carboxypeptidase (murein5px4p) (periplasm) (EC 3.4.16.4), encoded by (peg.633) or (peg.3125) or (peg.825) or (peg.1984).
- H2O + two disacharide linked murein units, tetrapeptide corsslinked tetrapeptide (A2pm->D-ala) (middle of chain) → two linked disacharide tetrapeptide murein units (uncrosslinked, middle of chain) in the cytosol. murein D,D-endopeptidase (murein4px4p) (periplasm), encoded by (peg.3125) or (peg.2302) or (peg.2108).
- H2O + two linked disacharide tetrapeptide murein units (uncrosslinked, middle of chain) → D-Alanine + two linked disacharide tetrapeptide and tripeptide murein units (uncrosslinked, middle of chain) in the cytosol. murein L,D-carboxypeptidase (murein4p4p) (periplasm) (EC 3.4.17.13), encoded by unknown gene.
- H2O + two linked disacharide tetrapeptide and tripeptide murein units (uncrosslinked, middle of chain) → D-Alanine + two linked disacharide tripeptide murein units (uncrosslinked, middle of chain) in the cytosol. murein L,D-carboxypeptidase (murein4p3p) (periplasm) (EC 3.4.17.13), encoded by unknown gene.
- two linked disacharide tripeptide murein units (uncrosslinked, middle of chain) → 2 N-Acetyl-D-glucosamine(anhydrous)N-Acetylmuramyl-tripeptide in the cytosol. murein lytic transglycosylase (murein3p3p) (periplasm), encoded by (peg.4300) or (peg.2769) or (peg.2656) or (peg.1179) or (peg.2914).
- H2O + N-Acetyl-D-glucosamine(anhydrous)N-Acetylmuramyl-tripeptide → L-alanine-D-glutamate-meso-2,6-diaminoheptanedioate + N-Acetyl-D-glucosamine(anhydrous)N-Acetylmuramic acid in the cytosol. N-Acetyl-D-glucosamine(anhydrous)N-Acetylmuramyl-tripeptide amidase, encoded by peg.110.
- H2O + L-alanine-D-glutamate-meso-2,6-diaminoheptanedioate → meso-2,6-Diaminopimelate + L-alanine-D-glutamate in the cytosol. L-alanyl-gamma-D-glutamyl-meso-diaminopimelate hydrolase, encoded by peg.1314.
- ATP + UDP-MurNAc + L-alanine-D-glutamate-meso-2,6-diaminoheptanedioate → ADP + Phosphate + H+ + UDP-N-acetylmuramoyl-L-alanyl-D-gamma-glutamyl-meso-2-6-diaminopimelate in the cytosol. UDP-N-acetylmuramate:L-alanyl-gamma-D-glutamyl-meso-diaminopimelate ligase, encoded by peg.4143.
- H2O + N-Acetyl-D-glucosamine(anhydrous)N-Acetylmuramic acid → N-Acetyl-D-glucosamine + 1,6-anhydrous-N-Acetylmuramate in the cytosol. N-Acetyl-D-glucosamine(anhydrous)N-Acetylmuramyl beta -1,4-N-acetylglucosaminidase, encoded by peg.1092.
- H2O + ATP + 1,6-anhydrous-N-Acetylmuramate → ADP + MurNAc 6-phosphate in the cytosol. 1,6-anhydrous-N-Acetylmuramate kinase, encoded by peg.1626.
- H2O + N-Acetyl-D-glucosamine(anhydrous)N-Acetylmuramyl-tripeptide → L-alanine-D-glutamate-meso-2,6-diaminoheptanedioate + N-Acetyl-D-glucosamine(anhydrous)N-Acetylmuramic acid in the cytosol. N-Acetyl-D-glucosamine(anhydrous)N-Acetylmuramyl-tripeptide amidase, encoded by peg.110.
- H2O + N-Acetyl-D-glucosamine(anhydrous)N-Acetylmuramyl-tripeptide → N-Acetyl-D-glucosamine + 1,6-anhydrous-N-Acetylmuramyl-tripeptide in the cytosol. N-Acetyl-D-glucosamine(anhydrous)N-Acetylmuramyl-tripeptide beta -1,4-N-acetylglucosaminidase, encoded by peg.1092.
- H2O + 1,6-anhydrous-N-Acetylmuramyl-tripeptide → L-alanine-D-glutamate-meso-2,6-diaminoheptanedioate + 1,6-anhydrous-N-Acetylmuramate in the cytosol. anhydrous-N-Acetylmuramyl-tripeptide amidase, encoded by peg.110.
- two linked disacharide tetrapeptide and tripeptide murein units (uncrosslinked, middle of chain) → N-Acetyl-D-glucosamine(anhydrous)N-Acetylmuramyl-tripeptide + N-Acetyl-D-glucosamine(anhydrous)N-Acetylmuramyl-tetrapeptide in the cytosol. murein lytic transglycosylase (murein4p3p) (periplasm), encoded by (peg.4300) or (peg.2769) or (peg.2656) or (peg.1179) or (peg.2914).
- H2O + N-Acetyl-D-glucosamine(anhydrous)N-Acetylmuramyl-tetrapeptide → L-alanine-D-glutamate-meso-2,6-diaminoheptanedioate-D-alanine + N-Acetyl-D-glucosamine(anhydrous)N-Acetylmuramic acid in the cytosol. N-Acetyl-D-glucosamine(anhydrous)N-Acetylmuramyl-tetrapeptide amidase, encoded by peg.110.
- H2O + L-alanine-D-glutamate-meso-2,6-diaminoheptanedioate-D-alanine → D-Alanine + L-alanine-D-glutamate-meso-2,6-diaminoheptanedioate in the cytosol. tetrapeptide L,D-carboxypeptidase, encoded by peg.1178.
- H2O + L-alanine-D-glutamate-meso-2,6-diaminoheptanedioate-D-alanine → D-Alanine + L-alanine-D-glutamate-meso-2,6-diaminoheptanedioate in the cytosol. tetrapeptide L,D-carboxypeptidase, encoded by peg.1178.
- ATP + UDP-MurNAc + L-alanine-D-glutamate-meso-2,6-diaminoheptanedioate-D-alanine → ADP + Phosphate + H+ + UDP-N-acetylmuramoyl-L-alanyl-D-gamma-glutamyl-meso-2,6-diaminopimelate-D-alanine in the cytosol. UDP-N-acetylmuramate:L-alanyl-gamma-D-glutamyl-meso-diaminopimelate-D-alanine ligase, encoded by peg.4143.
- H2O + UDP-N-acetylmuramoyl-L-alanyl-D-gamma-glutamyl-meso-2,6-diaminopimelate-D-alanine → D-Alanine + UDP-N-acetylmuramoyl-L-alanyl-D-gamma-glutamyl-meso-2-6-diaminopimelate in the cytosol. UDP-N-acetylmuramoyl-L-alanyl-D-gamma-glutamyl-meso-2,6-diaminopimelate-D-alanine L,D-carboxypeptidase, encoded by peg.1178.
- H2O + N-Acetyl-D-glucosamine(anhydrous)N-Acetylmuramyl-tetrapeptide → L-alanine-D-glutamate-meso-2,6-diaminoheptanedioate-D-alanine + N-Acetyl-D-glucosamine(anhydrous)N-Acetylmuramic acid in the cytosol. N-Acetyl-D-glucosamine(anhydrous)N-Acetylmuramyl-tetrapeptide amidase, encoded by peg.110.
- H2O + N-Acetyl-D-glucosamine(anhydrous)N-Acetylmuramyl-tetrapeptide → D-Alanine + N-Acetyl-D-glucosamine(anhydrous)N-Acetylmuramyl-tripeptide in the cytosol. N-Acetyl-D-glucosamine(anhydrous)N-Acetylmuramyl-tetrapeptide L,D-carboxypeptidase, encoded by peg.1178.
- H2O + N-Acetyl-D-glucosamine(anhydrous)N-Acetylmuramyl-tetrapeptide → D-Alanine + N-Acetyl-D-glucosamine(anhydrous)N-Acetylmuramyl-tripeptide in the cytosol. N-Acetyl-D-glucosamine(anhydrous)N-Acetylmuramyl-tetrapeptide L,D-carboxypeptidase, encoded by peg.1178.
- H2O + N-Acetyl-D-glucosamine(anhydrous)N-Acetylmuramyl-tetrapeptide → N-Acetyl-D-glucosamine + 1,6-anhydrous-N-Acetylmuramyl-tetrapeptide in the cytosol. N-Acetyl-D-glucosamine(anhydrous)N-Acetylmuramyl-tetrapeptide beta -1,4-N-acetylglucosaminidase, encoded by peg.1092.
- H2O + 1,6-anhydrous-N-Acetylmuramyl-tetrapeptide → L-alanine-D-glutamate-meso-2,6-diaminoheptanedioate-D-alanine + 1,6-anhydrous-N-Acetylmuramate in the cytosol. anhydrous-N-Acetylmuramyl-tetrapeptide amidase, encoded by peg.110.
- H2O + 1,6-anhydrous-N-Acetylmuramyl-tetrapeptide → D-Alanine + 1,6-anhydrous-N-Acetylmuramyl-tripeptide in the cytosol. anhydrous-N-Acetylmuramyl-tetrapeptide L,D-carboxypeptidase, encoded by peg.1178.
- two linked disacharide tetrapeptide murein units (uncrosslinked, middle of chain) → 2 N-Acetyl-D-glucosamine(anhydrous)N-Acetylmuramyl-tetrapeptide in the cytosol. murein lytic transglycosylase (murein4p4p) (periplasm), encoded by (peg.4300) or (peg.2769) or (peg.2656) or (peg.1179) or (peg.2914).
- H2O + two disacharide linked murein units, pentapeptide crosslinked tetrapeptide (A2pm->D-ala) (middle of chain) → two linked disacharide pentapeptide and tetrapeptide murein units (uncrosslinked, middle of chain) in the cytosol. murein D,D-endopeptidase (murein5px4p) (periplasm), encoded by (peg.3125) or (peg.2302) or (peg.2108).
- H2O + two linked disacharide pentapeptide and tetrapeptide murein units (uncrosslinked, middle of chain) → D-Alanine + two linked disacharide tetrapeptide murein units (uncrosslinked, middle of chain) in the cytosol. murein D,D-carboxypeptidase (murein5p4p) (periplasm) (EC 3.4.16.4), encoded by (peg.633) or (peg.3125) or (peg.825) or (peg.1984).
- H2O + two disacharide linked murein units, pentapeptide crosslinked tetrapeptide (A2pm->D-ala) (middle of chain) → Ala-Ala + two disacharide linked murein units, tripeptide crosslinked tetrapeptide (A2pm->D-ala) (middle of chain) in the cytosol. murein L,D-carboxypeptidase (murein5px4p) (periplasm) (EC 3.4.17.13), encoded by unknown gene.
- H2O + two disacharide linked murein units, tripeptide crosslinked tetrapeptide (A2pm->D-ala) (middle of chain) → two linked disacharide tetrapeptide and tripeptide murein units (uncrosslinked, middle of chain) in the cytosol. murein D,D-endopeptidase (murein3px4p) (periplasm), encoded by (peg.3125) or (peg.2302) or (peg.2108).
- two linked disacharide pentapeptide murein units (uncrosslinked, middle of chain) → Ala-Ala + two disacharide linked murein units, pentapeptide corsslinked tripeptide (A2pm->A2pm) (middle of chain) in the cytosol. murein crosslinking transpeptidase 1B:(A2pm->A2pm) (periplasm), encoded by (peg.150) or (peg.3331).
- H2O + two disacharide linked murein units, pentapeptide corsslinked tripeptide (A2pm->A2pm) (middle of chain) → Ala-Ala + two disacharide linked murein units, tripeptide crosslinked tripeptide (A2pm->A2pm) (middle of chain) in the cytosol. murein L,D-carboxypeptidase (murein5px3p) (periplasm) (EC 3.4.17.13), encoded by unknown gene.
- H2O + two disacharide linked murein units, tripeptide crosslinked tripeptide (A2pm->A2pm) (middle of chain) → two linked disacharide tripeptide murein units (uncrosslinked, middle of chain) in the cytosol. murein L,D-endopeptidase (murein3px3p) (periplasm), encoded by unknown gene.
- H2O + two disacharide linked murein units, pentapeptide corsslinked tripeptide (A2pm->A2pm) (middle of chain) → two linked disacharide pentapeptide and tripeptide murein units (uncrosslinked, middle of chain) in the cytosol. murein L,D-endopeptidase (murein5px3p) (periplasm), encoded by unknown gene.
- H2O + two linked disacharide pentapeptide and tripeptide murein units (uncrosslinked, middle of chain) → D-Alanine + two linked disacharide tetrapeptide and tripeptide murein units (uncrosslinked, middle of chain) in the cytosol. murein D,D-carboxypeptidase (murein5p3p) (periplasm) (EC 3.4.16.4), encoded by (peg.633) or (peg.3125) or (peg.825) or (peg.1984).
- three linked disacharide pentapeptide murein units (uncrosslinked, middle of chain) → 2 D-Alanine + three disacharide linked murein units (pentapeptide crosslinked tetrapeptide (A2pm->D-ala) tetrapeptide corsslinked tetrapeptide (A2pm->D-ala)) (middle of chain) in the cytosol. murein crosslinking transpeptidase 1A:(A2pm->D-ala) (periplasm), encoded by (peg.85) or (peg.636) or (peg.3331) or (peg.150).
- H2O + three disacharide linked murein units (pentapeptide crosslinked tetrapeptide (A2pm->D-ala) tetrapeptide corsslinked tetrapeptide (A2pm->D-ala)) (middle of chain) → D-Alanine + three disacharide linked murein units (tetrapeptide crosslinked tetrapeptide (A2pm->D-ala) & tetrapeptide corsslinked tetrapeptide (A2pm->D-ala)) (middle of chain) in the cytosol. murein D,D-carboxypeptidase (murein5px4px4p) (periplasm) (EC 3.4.16.4), encoded by (peg.633) or (peg.3125) or (peg.825) or (peg.1984).
- H2O + three disacharide linked murein units (tetrapeptide crosslinked tetrapeptide (A2pm->D-ala) & tetrapeptide corsslinked tetrapeptide (A2pm->D-ala)) (middle of chain) → three disacharide linked murein units (tetrapeptide crosslinked tetrapeptide (A2pm->D-ala), one uncrosslinked tetrapaptide) (middle of chain) in the cytosol. murein D,D-endopeptidase (murein4px4px4p) (periplasm), encoded by (peg.3125) or (peg.2302) or (peg.2108).
- three disacharide linked murein units (tetrapeptide crosslinked tetrapeptide (A2pm->D-ala), one uncrosslinked tetrapaptide) (middle of chain) → N-Acetyl-D-glucosamine(anhydrous)N-Acetylmuramyl-tetrapeptide + two disacharide linked murein units, tetrapeptide corsslinked tetrapeptide (A2pm->D-ala) (middle of chain) in the cytosol. murein lytic transglycosylase (murein4px4p4p) (periplasm), encoded by (peg.4300) or (peg.2769) or (peg.2656) or (peg.1179) or (peg.2914).
- H2O + two linked disacharide pentapeptide murein units (uncrosslinked, middle of chain) → D-Alanine + two linked disacharide pentapeptide and tetrapeptide murein units (uncrosslinked, middle of chain) in the cytosol. murein D,D-carboxypeptidase (murein5p5p) (periplasm) (EC 3.4.16.4), encoded by (peg.633) or (peg.3125) or (peg.825) or (peg.1984).
- NADH + H+ + 2-C-methyl-D-erythritol2-4-cyclodiphosphate → H2O + NAD + 1-Hydroxy-2-methyl-2-butenyl 4-diphosphate in the cytosol. MECDPDH, encoded by peg.2485.
- H2O + two linked disacharide pentapeptide murein units (uncrosslinked, middle of chain) → Ala-Ala + two linked disacharide pentapeptide and tripeptide murein units (uncrosslinked, middle of chain) in the cytosol. murein L,D-carboxypeptidase (murein5p5p) (periplasm) (EC 3.4.17.13), encoded by unknown gene.
- H2O + D-mannose-6-phosphate → Phosphate + H+ + D-Mannose in the cytosol. mannose 6-phosphate phosphatase, encoded by peg.808.
- H2O + O2 + N-Methyltryptophan → H2O2 + Formaldehyde + L-Tryptophan in the cytosol. N-methyltryptophan oxidase (EC 1.5.3.2), encoded by peg.1044.
- GSH + Formaldehyde ⇌ hydroxymethylglutathione in the cytosol. formaldehyde glutathione ligase (spontaneous), spontaneous (no gene).
- NAD + hydroxymethylglutathione ⇌ NADH + H+ + S-Formylglutathione in the cytosol. formaldehyde dehydrogenase, encoded by peg.353.
- H2O + 2-Acetamido-5-oxopentanoate → Acetate + L-Glutamate5-semialdehyde in the cytosol. N-acetylornithine deacetylase, encoded by peg.3877.
- NADPH + H+ + Ubiquinone-8 → NADP + Ubiquinol-8 in the cytosol. NADPH Quinone Reductase (Ubiquinone-8) (EC 1.6.99.6), encoded by peg.2975.
- NADH + 2 O2 + 2 NO → NAD + H+ + 2 Nitrate in the cytosol. nitric oxide, NAD(P)H2:oxygen oxidoreductase (EC 1.14.12.17), encoded by peg.2522.
- NADPH + 2 O2 + 2 NO → NADP + H+ + 2 Nitrate in the cytosol. nitric oxide, NADPH2:oxygen oxidoreductase (EC 1.14.12.17), encoded by peg.2522.
- Succinylbenzoyl-CoA → CoA + 1-4-Dihydroxy-2-naphthoate in the cytosol. O-Succinylbenzoyl-CoA 1,4-dihydroxy-2-naphthoate-lyase (EC 4.1.3.36), encoded by peg.2236.
- H2O + dIMP → Phosphate + H+ + Deoxyinosine in the cytosol. 5'-nucleotidase (dIMP) (EC 3.1.3.5), encoded by (peg.2265) or (peg.2700).
- H2O + dIMP → Phosphate + H+ + Deoxyinosine in the cytosol. 5'-nucleotidase (dIMP) (EC 3.1.3.5), encoded by (peg.2265) or (peg.2700).
- H2O + TTP → PPi + dTMP in the cytosol. Nucleoside triphosphate pyrophosphorylase (dttp) (EC 3.6.1.-), encoded by (peg.2737) or (peg.2224).
- H2O + GTP → H+ + Guanosine + Triphosphate in the cytosol. Nucleoside triphosphate tripolyhydrolase (EC 3.1.5.1), encoded by peg.161.
- H2O + Triphosphate → Phosphate + PPi in the cytosol. Triphosphate phosphohydrolase (EC 3.6.1.25), encoded by (peg.2700) or (peg.2471).
- ATP + PPi ⇌ ADP + H+ + Triphosphate in the cytosol. ATP:polyphosphate phosphotransferase (EC 2.7.4.1), encoded by peg.2470.
- Octadecenoyl-CoA → (2E)-Octadecenoyl-CoA in the cytosol. Octadecenoyl-coa cis-trans isomerization (EC 5.3.3.8), encoded by peg.3772.
- 0.5 O2 + 2-Octaprenyl3-methyl-6-methoxy- 1,4-benzoquinol → 2-Octaprenyl-3-methyl-5-hydroxy-6-methoxy-1,4-benzoquinol in the cytosol. 2-Octaprenyl-3-methyl-6-methoxy-1,4-benzoquinol hydroxylase, encoded by peg.663.
- 3 H2O + 2 ATP + NAD + 2-Octaprenyl3-methyl-6-methoxy- 1,4-benzoquinol → NADH + 2 ADP + 2 Phosphate + 3 H+ + 2-Octaprenyl-3-methyl-5-hydroxy-6-methoxy-1,4-benzoquinol in the cytosol. 2-Octaprenyl-3-methyl-6-methoxy-1,4-benzoquinol hydroxylase (anaerobic), encoded by unknown gene.
- 0.5 O2 + 2-Octaprenyl-6-methoxyphenol → 2-Octaprenyl-6-methoxy-1,4-benzoquinol in the cytosol. 2-octaprenyl-6-methoxyphenol hydroxylase, encoded by peg.2859.
- 3 H2O + 2 ATP + NAD + 2-Octaprenyl-6-methoxyphenol → NADH + 2 ADP + 2 Phosphate + 3 H+ + 2-Octaprenyl-6-methoxy-1,4-benzoquinol in the cytosol. 2-octaprenyl-6-methoxyphenol hydroxylase (anaerobic), encoded by unknown gene.
- 0.5 O2 + 2-Octaprenylphenol → 2-Octaprenyl-6-hydroxyphenol in the cytosol. 2-Octaprenylphenol hydroxylase, encoded by peg.3762.
- 3 H2O + 2 ATP + NAD + 2-Octaprenylphenol → NADH + 2 ADP + 2 Phosphate + 3 H+ + 2-Octaprenyl-6-hydroxyphenol in the cytosol. 2-Octaprenylphenol hydroxylase (anaerobic), encoded by unknown gene.
- 6 H2O + Phytate → 6 Phosphate + 6 H+ + L-Inositol in the cytosol. Phytase (periplasm), encoded by peg.965.
- ATP + Phosphate + H+ ⇌ ADP + PPi in the cytosol. polyphosphate kinase (EC 2.7.4.1), encoded by peg.2470.
- 1.5 O2 + ProtoporphyrinogenIX → 3 H2O + Protoporphyrin in the cytosol. protoporphyrinogen oxidase (aerobic) (EC 1.3.3.4), encoded by peg.3776.
- 3 Fumarate + ProtoporphyrinogenIX → 3 Succinate + Protoporphyrin in the cytosol. protoporphyrinogen oxidase (anaerobic) (EC 1.3.3.4), encoded by peg.3776.
- H2O + Phosphonate → Phosphate + H+ + H2 in the cytosol. Phosphonate hydrogenase (periplasm), encoded by peg.380.
- H2O + L-Threonine phosphate → Phosphate + H+ + L-Threonine in the cytosol. phospho-L-threonine phosphatase (periplasmic), encoded by peg.3965.
- 2 O2 + Ubiquinol-8 → 2 O2- + Ubiquinone-8 in the cytosol. quinol monooxygenase (Ubiquinol-8), encoded by peg.2976.
- ATP + Ribose 1-phosphate → ADP + Ribose 1,5-bisphosphate in the cytosol. ribose 1-phosphokinase, encoded by unknown gene.
- H2O + ribose-5-phosphate → Phosphate + H+ + D-Ribose in the cytosol. ribose 5-phosphate phosphatase, encoded by peg.808.
- H2O + ribose-5-phosphate → Phosphate + H+ + D-Ribose in the cytosol. ribose 5-phosphate phosphatase, encoded by peg.808.
- L-Cysteine + O-Succinyl-L-homoserine → Succinate + H+ + Cystathionine in the cytosol. O-Succinyl-L-homoserine succinate-lyase (adding cysteine) (EC 2.5.1.48), encoded by peg.3858.
- H2O + Cystathionine → NH3 + Pyruvate + Homocysteine in the cytosol. Cystathionine L-homocysteine-lyase (deaminating) (EC 4.4.1.8), encoded by (peg.1608) or (peg.2956).
- (2E)-Decenoyl-[acp] ⇌ cis-dec-3-enoyl-[acyl-carrier protein] in the cytosol. trans-2-decenoyl-ACP isomerase, encoded by peg.939.
- H+ + Malonyl-acyl-carrierprotein- + cis-dec-3-enoyl-[acyl-carrier protein] → CO2 + ACP + 3-oxo-cis-dodec-5-enoyl-[acyl-carrier protein] in the cytosol. 3-oxoacyl-[acyl-carrier-protein] synthase (n-C12:1) (EC 2.3.1.41), encoded by peg.2297.
- NADPH + H+ + 3-oxo-cis-dodec-5-enoyl-[acyl-carrier protein] → NADP + (R)-3-hydroxy-cis-dodec-5-enoyl-[acyl-carrier protein] in the cytosol. 3-oxoacyl-[acyl-carrier-protein] reductase (n-C12:1) (EC 1.1.1.100), encoded by peg.1078.
- (R)-3-hydroxy-cis-dodec-5-enoyl-[acyl-carrier protein] → H2O + trans-3-cis-5-dodecenoyl-[acyl-carrier protein] in the cytosol. 3-hydroxyacyl-[acyl-carrier-protein] dehydratase (n-C12:1) (EC 4.2.1.61), encoded by (peg.939) or (peg.180).
- NADH + H+ + trans-3-cis-5-dodecenoyl-[acyl-carrier protein] → NAD + cis-dodec-5-enoyl-[acyl-carrier protein] in the cytosol. enoyl-[acyl-carrier-protein] reductase (NADH) (n-C12:1) (EC 1.3.1.9), encoded by peg.1276.
- H+ + Malonyl-acyl-carrierprotein- + cis-dodec-5-enoyl-[acyl-carrier protein] → CO2 + ACP + 3-oxo-cis-myristol-7-eoyl-[acyl-carrier protein] in the cytosol. 3-oxoacyl-[acyl-carrier-protein] synthase (n-C14:1) (EC 2.3.1.41), encoded by peg.2297.
- NADPH + H+ + 3-oxo-cis-myristol-7-eoyl-[acyl-carrier protein] → NADP + (R)-3-hydroxy-cis-myristol-7-eoyl-[acyl-carrier protein] in the cytosol. 3-oxoacyl-[acyl-carrier-protein] reductase (n-C14:1) (EC 1.1.1.100), encoded by peg.1078.
- (R)-3-hydroxy-cis-myristol-7-eoyl-[acyl-carrier protein] → H2O + trans-3-cis-7-myristoleoyl-[acyl-carrier protein] in the cytosol. 3-hydroxyacyl-[acyl-carrier-protein] dehydratase (n-C14:1) (EC 4.2.1.61), encoded by (peg.939) or (peg.180).
- NADH + H+ + trans-3-cis-7-myristoleoyl-[acyl-carrier protein] → NAD + Tetradecenoyl-ACP in the cytosol. enoyl-[acyl-carrier-protein] reductase (NADH) (n-C14:1) (EC 1.3.1.9), encoded by peg.1276.
- NADPH + H+ + trans-3-cis-7-myristoleoyl-[acyl-carrier protein] → NADP + Tetradecenoyl-ACP in the cytosol. enoyl-[acyl-carrier-protein] reductase (NADPH) (n-C14:1) (EC 1.3.1.10), encoded by peg.1276.
- NADPH + H+ + trans-3-cis-5-dodecenoyl-[acyl-carrier protein] → NADP + cis-dodec-5-enoyl-[acyl-carrier protein] in the cytosol. enoyl-[acyl-carrier-protein] reductase (NADPH) (n-C12:1) (EC 1.3.1.10), encoded by peg.1276.
- Tetradecenoyl-CoA → (2E)-Tetradecenoyl-CoA in the cytosol. tetradecenoyl-coa cis-trans isomerization (EC 5.3.3.8), encoded by peg.3772.
- H2O2 + trdrd → 2 H2O + trdox in the cytosol. hydrogen peroxide reductase (thioredoxin) (EC 1.11.1.-), encoded by (peg.2449 and peg.2553) or (peg.2449 and peg.3709).
- H2O + Phosphotyrosine → Phosphate + H+ + L-Tyrosine in the cytosol. phospho-L-tyrosine phosphatase (periplasmic), encoded by peg.3965.
- H2O + UDP-N-acetyl-D-galactosamine → UMP + N-Acetyl-D-galactosamine 1-phosphate in the cytosol. UDP-N-acetyl-D-galactosamine pyrophosphohydrolase (periplasm) (EC 3.6.1.45), encoded by peg.476.
- H2O + N-Acetyl-D-galactosamine 1-phosphate → Phosphate + H+ + N-Acetyl-D-chondrosamine in the cytosol. N-acetyl-D-galactosamine 1-phosphatase (periplasm) (EC 3.1.3.10), encoded by unknown gene.
- H2O + UDP-N-acetylglucosamine → UMP + N-Acetyl-D-glucosamine1-phosphate in the cytosol. UDP-N-acetyl-D-glucosamine pyrophosphohydrolase (periplasm) (EC 3.6.1.45), encoded by peg.476.
- H2O + N-Acetyl-D-glucosamine1-phosphate → Phosphate + H+ + N-Acetyl-D-glucosamine in the cytosol. N-acetyl-D-glucosamine 1-phosphatase (periplasm) (EC 3.1.3.10), encoded by unknown gene.
- H2O + UDP-galactose → UMP + D-Galactose 1-phosphate in the cytosol. UDPgalactose pyrophosphohydrolase (EC 3.6.1.45), encoded by peg.476.
- H2O + D-Galactose 1-phosphate → Phosphate + H+ + Galactose in the cytosol. D-galactose 1-phosphatase (EC 3.1.3.10), encoded by peg.989.
- NAD + UDPglucuronate → NADH + CO2 + UDP-4-keto-pyranose in the cytosol. UDP-glucuronate C-4'' decarboxylase, encoded by peg.2228.
- L-Glutamate + UDP-4-keto-pyranose ⇌ 2-Oxoglutarate + uridine 5''-diphospho- in the cytosol. UDP-4''-ketopentose:UDP-4-amino-4-deoxy-L-arabinose aminotransferase, encoded by peg.2226.
- 2-Oxoglutarate + TPP + H+ → CO2 + Succinatesemialdehyde-thiamindiphosphateanion in the cytosol. 2-Oxoglutarate carboxy-lyase (EC 4.1.1.71), encoded by peg.2238.
- Isochorismate + Succinatesemialdehyde-thiamindiphosphateanion → Pyruvate + TPP + SHCHC in the cytosol. 2-succinyl-6-hydroxy-2,4-cyclohexadiene 1-carboxylate synthase (EC 4.1.3.-), encoded by peg.2238.
- 10-Formyltetrahydrofolate + uridine 5''-diphospho- → Tetrahydrofolate + uridine 5''-diphospho-one in the cytosol. UDP-L-Ara4N formyltransferase, encoded by peg.2228.
- H2O + UDPglucuronate → UMP + D-Glucuronate 1-phosphate in the cytosol. UDP-D-glucuronate pyrophosphohydrolase (periplasm) (EC 3.6.1.45), encoded by peg.476.
- H2O + D-Glucuronate 1-phosphate → Phosphate + H+ + Glucuronate in the cytosol. Glucuronate 1-phosphate phosphatase (periplasm), encoded by unknown gene.
- 2 H2O + O2 + Urate → CO2 + H2O2 + (S)(+)-Allantoin_C4H6N4O3 in the cytosol. uricase (EC 1.7.3.3), encoded by unknown gene.
- H2O + (S)(+)-Allantoin_C4H6N4O3 → H+ + Allantoate in the cytosol. Allantoin amidohydrolase (EC 3.5.2.5), encoded by peg.508.
- 2 H2O + 2 H+ + Allantoate → CO2 + 2 NH3 + Ureidoglycolate in the cytosol. allantoate amidohydrolase (EC 3.5.3.9), encoded by peg.512.
- H2O + Adenosine 3-5-bisphosphate → Phosphate + AMP + H+ in the cytosol. Adenosine 3',5'-bisphosphate 3'(2')-phosphohydrolase (EC 3.1.3.7), encoded by unknown gene.
- H2O + H+ + dATP → NH3 + dITP in the cytosol. dATP amine hydrolysis (spontaneous), spontaneous (no gene).
- H2O + dITP → Phosphate + H+ + dIDP in the cytosol. nucleoside-triphosphatase (dITP) (EC 3.6.1.15), encoded by peg.4302.
- DMSO + 2-Demethylmenaquinol 8 → H2O + Methyl sulfide + 2-Demethylmenaquinone 8 in the cytosol. Dimethyl sulfoxide reductase (Demethylmenaquinol 8), encoded by peg.879 and peg.880 and peg.881.
- Glycolate + 2-Demethylmenaquinone 8 → Glyoxalate + 2-Demethylmenaquinol 8 in the cytosol. Glycolate oxidase, encoded by peg.2929 and peg.2928 and peg.2928.
- Fumarate + 2-Demethylmenaquinol 8 → Succinate + 2-Demethylmenaquinone 8 in the cytosol. fumarate reductase (EC 1.3.99.1), encoded by peg.4064 and peg.4065 and peg.4066 and peg.4067.
- NADH + H+ + 2-Demethylmenaquinone 8 → NAD + 2-Demethylmenaquinol 8 in the cytosol. NADH dehydrogenase (demethylmenaquinone-8 & 0 protons) (EC 1.6.5.3), encoded by peg.1094.
- H+ + (CH3)3NO + 2-Demethylmenaquinol 8 → H2O + (CH3)3N + 2-Demethylmenaquinone 8 in the cytosol. Trimethylamine N-oxide reductase (demethylmenaquinol 8), encoded by peg.879 and peg.880 and peg.881.
- NADPH + H+ + 2-Demethylmenaquinone 8 → NADP + 2-Demethylmenaquinol 8 in the cytosol. NADPH Quinone Reductase (2-Demethylmenaquinone-8) (EC 1.6.99.6), encoded by peg.2975.
- NADPH + H+ + flavodoxin (oxidized) → NADP + flavodoxin (reduced) in the cytosol. flavodoxin reductase (NADPH) (EC 1.18.1.2), encoded by (peg.674 and peg.3843) or (peg.2847 and peg.3843).
- ATP + flavodoxin (reduced) → H2O + dATP + flavodoxin (oxidized) in the cytosol. ribonucleoside-triphosphate reductase (ATP) (flavodoxin), encoded by (peg.2847 and peg.3843 and peg.4148 and peg.4147) or (peg.2847 and peg.4148) or (peg.674 and peg.4148) or (peg.674 and peg.3843 and peg.4148 and peg.4147).
- H2O + dATP → PPi + dAMP in the cytosol. Nucleoside triphosphate pyrophosphorylase (datp) (EC 3.6.1.-), encoded by (peg.2737) or (peg.1849).
- GTP + flavodoxin (reduced) → H2O + dGTP + flavodoxin (oxidized) in the cytosol. ribonucleoside-triphosphate reductase (GTP) (flavodoxin), encoded by (peg.674 and peg.4148) or (peg.2847 and peg.4148) or (peg.2847 and peg.3843 and peg.4148 and peg.4147) or (peg.674 and peg.3843 and peg.4148 and peg.4147).
- CTP + flavodoxin (reduced) → H2O + dCTP + flavodoxin (oxidized) in the cytosol. ribonucleoside-triphosphate reductase (CTP) (flavodoxin), encoded by (peg.2847 and peg.4148) or (peg.674 and peg.3843 and peg.4148 and peg.4147) or (peg.674 and peg.4148) or (peg.2847 and peg.3843 and peg.4148 and peg.4147).
- UTP + flavodoxin (reduced) → H2O + dUTP + flavodoxin (oxidized) in the cytosol. ribonucleoside-triphosphate reductase (UTP) (flavodoxin), encoded by (peg.674 and peg.3843 and peg.4148 and peg.4147) or (peg.2847 and peg.4148) or (peg.674 and peg.4148) or (peg.2847 and peg.3843 and peg.4148 and peg.4147).
- Glycogen → branching glycogen in the cytosol. 1,4-alpha-glucan branching enzyme (glycogen -> bglycogen) (EC 2.4.1.18), encoded by peg.3366.
- Phosphate + H+ + branching glycogen → Glucose-1-phosphate + glycogen(n-1)branch in the cytosol. glycogen phosphorylase (EC 2.4.1.1), encoded by (peg.3362) or (peg.3352).
- Phosphate + H+ + Glycogen → Glucose-1-phosphate + glycogen(n-1) in the cytosol. cpd00155 phosphorylase (EC 2.4.1.1), encoded by (peg.3362) or (peg.3352).
- ADPglucose + glycogen(n-1) → ADP + Glycogen in the cytosol. glycogen synthase (ADPGlc) (EC 2.4.1.21), encoded by peg.3363.
- Glycogen → branching glycogen in the cytosol. 1,4-alpha-glucan branching enzyme (glycogen -> bglycogen) (EC 2.4.1.18), encoded by peg.3366.
- 2 GSH + glutaredoxin (oxidized) → Oxidized glutathione + glutaredoxin (reduced) in the cytosol. glutaredoxin reductase (EC 1.8.4.2), encoded by (peg.3546) or (peg.835) or (peg.1640) or (peg.1049).
- 3-phosphoadenylylsulfate + glutaredoxin (reduced) → Adenosine 3-5-bisphosphate + Sulfite + glutaredoxin (oxidized) in the cytosol. phosphoadenylyl-sulfate reductase (glutaredoxin) (EC 1.8.4.8), encoded by (peg.2718 and peg.835) or (peg.2718 and peg.1049) or (peg.2718 and peg.1640) or (peg.2718 and peg.3546).
- ADP + glutaredoxin (reduced) → H2O + dADP + glutaredoxin (oxidized) in the cytosol. ribonucleoside-diphosphate reductase (ADP) (glutaredoxin), encoded by (peg.1640 and peg.2636 and peg.2637) or (peg.835 and peg.2636 and peg.2637) or (peg.1049 and peg.2636 and peg.2637) or (peg.3546 and peg.2636 and peg.2637).
- GDP + glutaredoxin (reduced) → H2O + dGDP + glutaredoxin (oxidized) in the cytosol. ribonucleoside-diphosphate reductase (GDP) (glutaredoxin), encoded by (peg.3546 and peg.2636 and peg.2637) or (peg.1049 and peg.2636 and peg.2637) or (peg.1640 and peg.2636 and peg.2637) or (peg.835 and peg.2636 and peg.2637).
- CDP + glutaredoxin (reduced) → H2O + dCDP + glutaredoxin (oxidized) in the cytosol. ribonucleoside-diphosphate reductase (CDP) (glutaredoxin), encoded by (peg.1640 and peg.2636 and peg.2637) or (peg.1049 and peg.2636 and peg.2637) or (peg.835 and peg.2636 and peg.2637) or (peg.3546 and peg.2636 and peg.2637).
- UDP + glutaredoxin (reduced) → H2O + dUDP + glutaredoxin (oxidized) in the cytosol. ribonucleoside-diphosphate reductase (UDP) (glutaredoxin), encoded by (peg.1049 and peg.2636 and peg.2637) or (peg.3546 and peg.2636 and peg.2637) or (peg.1640 and peg.2636 and peg.2637) or (peg.835 and peg.2636 and peg.2637).